A KEGG organism pathway
Organism: Nostoc sp. UHCC 0302 (Prokaryotes > Bacteria > Cyanobacteriota > Nostoc)
Genes are placed on KEGG's reference pathway by orthology. The organism may not use every step.
Only part of this genome's gene assignments is listed here.

[Reactions]
* UDP-N-acetyl-alpha-D-glucosamine => UDP-3-O-(3-hydroxytetradecanoyl)-N-acetylglucosamine. (3R)-3-Hydroxytetradecanoyl-[acyl-carrier protein] + UDP-N-acetyl-alpha-D-glucosamine <=> Acyl-carrier protein + UDP-3-O-(3-hydroxytetradecanoyl)-N-acetylglucosamine (R04567, EC 2.3.1.129). Catalysed by UDP-N-acetylglucosamine acyltransferase: lpxA (WKK05_27580).
* UDP-3-O-(3-hydroxytetradecanoyl)-N-acetylglucosamine => UDP-3-O-(3-hydroxytetradecanoyl)-D-glucosamine. UDP-3-O-(3-hydroxytetradecanoyl)-N-acetylglucosamine + H2O <=> UDP-3-O-(3-hydroxytetradecanoyl)-D-glucosamine + Acetate (R04587, EC 3.5.1.108). Catalysed by UDP-3-O-[3-hydroxymyristoyl] N-acetylglucosamine deacetylase: lpxC (WKK05_27590).
* UDP-2,3-bis(3-hydroxytetradecanoyl)glucosamine + Lipid X => Lipid A disaccharide. UDP-2,3-bis(3-hydroxytetradecanoyl)glucosamine + Lipid X <=> UDP + Lipid A disaccharide (R04606, EC 2.4.1.182). Catalysed by lipid-A-disaccharide synthase: lpxB (WKK05_27575).

Name of this pathway: Lipopolysaccharide biosynthesis - Nostoc sp. UHCC 0302
KEGG pathway nosz00540
Class: Metabolism > Glycan biosynthesis and metabolism
